One subsystem of AGORA2 Escherichia coli 10 0833, a genome-scale metabolic model of Escherichia coli 10 0833, version 2.01: 5 reactions and 3 genes.

1. GD1b synthase
   CMP-N-acetyl-beta-neuraminate(2-) + ganglioside GM1 ⇌ CMP + GD1b + proton  (cytosol)
   Genes: WP_000347215.1 or BD51_RS22270

2. GD2 synthase
   N-Acetyl-D-galactosaminyl-1,4-beta-N-acetylneuraminyl-2,3-alpha-D- galactosyl-1,4-beta-D-glucosylceramide + CMP-N-acetyl-beta-neuraminate(2-) ⇌ CMP + GD2 + proton  (cytosol)
   Genes: BD51_RS22270 or WP_000347215.1

3. GQ1 synthase
   CMP-N-acetyl-beta-neuraminate(2-) + GT1a ⇌ CMP + GQ1 + proton  (cytosol)
   Genes: WP_000347215.1 or BD51_RS22270

4. GT1b synthase
   CMP-N-acetyl-beta-neuraminate(2-) + N-acetylneuraminosyl-D-galactosyl-N-acetyl-D-galactosaminyl-(N-acetylneuraminosyl)-D-galactosyl-D-glucosylceramide dianion ⇌ CMP + GT1b + proton  (cytosol)
   Genes: BD51_RS22270 or WP_000347215.1

5. Sialidase, Cytosol (Neu2)
   GT1b + Water → N-acetylneuraminate + GD1b  (cytosol)
   Genes: WP_000871478.1
   MetaNetX MNXR85310

Subsystem: O-glycan degradation